Homologous recombination - Salmonella enterica subsp. enterica serovar Newport USMARC-S3124.1
KEGG pathway senn03440
Organism: Salmonella enterica subsp. enterica serovar Newport USMARC-S3124.1 (Prokaryotes > Bacteria > Enterobacteria > Salmonella)
Genes are placed on KEGG's reference pathway by orthology. The organism may not use every step.
Class: Genetic Information Processing > Replication and repair

Genes
- SN31241_41550: Single-stranded-DNA-specific exonuclease recJ [K07462; EC 3.1.-.-]
- SN31241_17960: Single-stranded DNA-binding protein [K03111]
- SN31241_5730: Single-stranded DNA-binding protein [K03111]
- SN31241_370: DNA replication and repair protein recF [K03629]
- SN31241_36900: DNA repair protein recO [K03584]
- SN31241_14890: Recombination protein recR [K06187]
- SN31241_39180: Protein RecA [K03553]
- SN31241_47330: DNA polymerase I [K02335; EC 2.7.7.7]
- SN31241_29940: Holliday junction ATP-dependent DNA helicase RuvA [K03550]
- SN31241_29930: Holliday junction ATP-dependent DNA helicase RuvB [K03551; EC 5.6.2.4]
- SN31241_29970: Crossover junction endodeoxyribonuclease RuvC [K01159; EC 3.1.21.10]
- SN31241_1330: ATP-dependent DNA helicase recG [K03655; EC 5.6.2.4]
- SN31241_41040: Exodeoxyribonuclease V beta chain [K03582; EC 3.1.11.5]
- SN31241_41060: Exodeoxyribonuclease V gamma chain [K03583; EC 3.1.11.5]
- SN31241_41030: Exodeoxyribonuclease V alpha chain [K03581; EC 3.1.11.5]
- SN31241_12260: DNA polymerase III subunit alpha [K02337; EC 2.7.7.7]
- SN31241_360: DNA polymerase III subunit beta [K02338; EC 2.7.7.7]
- SN31241_14870: DNA polymerase III subunit tau [K02343; EC 2.7.7.7]
- SN31241_16520: DNA polymerase III subunit delta [K02340; EC 2.7.7.7]
- SN31241_22690: DNA polymerase III subunit delta'''' [K02341; EC 2.7.7.7]
- SN31241_12550: DNA polymerase III subunit epsilon [K02342; EC 2.7.7.7]
- SN31241_29750: DNA polymerase III subunit theta [K02345; EC 2.7.7.7]
- SN31241_8470: DNA polymerase III subunit chi [K02339; EC 2.7.7.7]
- SN31241_9310: DNA polymerase III subunit psi [K02344; EC 2.7.7.7]
- SN31241_45920: Primosomal protein N' [K04066; EC 5.6.2.4]
- SN31241_7770: Primosomal replication protein n [K02686]
- SN31241_14840: Primosomal replication protein N'' [K04067]
- SN31241_9200: Primosomal protein 1 [K02317]
